One subsystem of BU (cumbof/muODE), a genome-scale metabolic model of an organism or community that the file does not name: 26 reactions and 3 genes.

- H2O + AMP => Phosphate + Adenosine in the cytosol. Adenosine 5'-monophosphate phosphohydrolase (EC 3.1.3.5), encoded by CP102263_1_1526.
- Phosphate + Adenosine <=> Adenine + Ribose 1-phosphate in the cytosol. Adenosine:phosphate alpha-D-ribosyltransferase (EC 2.4.2.1), encoded by CP102263_1_1694 or CP102263_1_1890.
- Phosphate + Deoxyadenosine <=> Adenine + deoxyribose-1-phosphate in the cytosol. Deoxyadenosine:orthophosphate ribosyltransferase (EC 2.4.2.1), encoded by CP102263_1_1694 or CP102263_1_1890.
- Phosphate + Deoxyguanosine <=> Guanine + deoxyribose-1-phosphate in the cytosol. Deoxyguanosine:orthophosphate ribosyltransferase (EC 2.4.2.1), encoded by CP102263_1_1694 or CP102263_1_1890.
- Phosphate + Guanosine <=> Ribose 1-phosphate + Guanine in the cytosol. guanosine:phosphate alpha-D-ribosyltransferase (EC 2.4.2.1), encoded by CP102263_1_1694 or CP102263_1_1890.
- Phosphate + Inosine <=> Ribose 1-phosphate + HYXN in the cytosol. inosine:phosphate alpha-D-ribosyltransferase (EC 2.4.2.1), encoded by CP102263_1_1694 or CP102263_1_1890.
- Phosphate + Deoxyinosine <=> HYXN + deoxyribose-1-phosphate in the cytosol. Deoxyinosine:orthophosphate ribosyltransferase (EC 2.4.2.1), encoded by CP102263_1_1694 or CP102263_1_1890.
- Phosphate + Deoxyuridine <=> Uracil + deoxyribose-1-phosphate in the cytosol. deoxyuridine:orthophosphate 2-deoxy-D-ribosyltransferase (EC 2.4.2.1), encoded by CP102263_1_1694 or CP102263_1_1890.
- Phosphate + Nebularine <=> Ribose 1-phosphate + Purine in the cytosol. purine-nucleoside:phosphate ribosyltransferase (EC 2.4.2.1), encoded by CP102263_1_1694 or CP102263_1_1890.
- H2O + CMP => Phosphate + Cytidine in the cytosol. Cytidine-5'-monophosphate phosphohydrolase (EC 3.1.3.5), encoded by CP102263_1_1526.
- H2O + UMP => Phosphate + Uridine in the cytosol. Uridine 5'-monophosphate phosphohydrolase (EC 3.1.3.5), encoded by CP102263_1_1526.
- H2O + IMP => Phosphate + Inosine in the cytosol. Inosine 5'-monophosphate phosphohydrolase (EC 3.1.3.5), encoded by CP102263_1_1526.
- H2O + GMP => Phosphate + Guanosine in the cytosol. Guanosine 5'-monophosphate phosphohydrolase (EC 3.1.3.5), encoded by CP102263_1_1526.
- H2O + dTMP => Phosphate + Thymidine in the cytosol. Thymidylate 5'-phosphohydrolase (EC 3.1.3.5), encoded by CP102263_1_1526.
- H2O + dCMP => Phosphate + Deoxycytidine in the cytosol. 2'-Deoxycytidine 5'-monophosphate phosphohydrolase (EC 3.1.3.5), encoded by CP102263_1_1526.
- H2O + dGMP => Phosphate + Deoxyguanosine in the cytosol. 2'-Deoxyguanosine 5'-monophosphate phosphohydrolase (EC 3.1.3.5), encoded by CP102263_1_1526.
- H2O + dAMP => Phosphate + Deoxyadenosine in the cytosol. 2'-Deoxyadenosine 5'-monophosphate phosphohydrolase (EC 3.1.3.5), encoded by CP102263_1_1526.
- H2O + dUMP => Phosphate + Deoxyuridine in the cytosol. 2'-Deoxyuridine 5'-monophosphate phosphohydrolase (EC 3.1.3.5), encoded by CP102263_1_1526.
- H2O + Nicotinamide ribonucleotide => Phosphate + N-Ribosylnicotinamide in the cytosol. Nicotinamide ribonucleotide phosphohydrolase (EC 3.1.3.5), encoded by CP102263_1_1526.
- Phosphate + N-Ribosylnicotinamide => H+ + Ribose 1-phosphate + Nicotinamide in the cytosol. N-Ribosylnicotinamide:orthophosphate ribosyltransferase (EC 2.4.2.1), encoded by CP102263_1_1694 or CP102263_1_1890.
- H2O + XMP => Phosphate + Xanthosine in the cytosol. Xanthosine 5'-phosphate phosphohydrolase (EC 3.1.3.5), encoded by CP102263_1_1526.
- Phosphate + Xanthosine => Ribose 1-phosphate + XAN in the cytosol. Xanthosine:orthophosphate ribosyltransferase (EC 2.4.2.1), encoded by CP102263_1_1694 or CP102263_1_1890.
- H2O + Nicotinate ribonucleotide => Phosphate + Nicotinate D-ribonucleoside in the cytosol. Nicotinate D-ribonucleotide phosphohydrolase (EC 3.1.3.5), encoded by CP102263_1_1526.
- Phosphate + Nicotinate D-ribonucleoside => H+ + Ribose 1-phosphate + Niacin in the cytosol. Nicotinate D-ribonucleoside:orthophosphate ribosyltransferase (EC 2.4.2.1), encoded by CP102263_1_1694 or CP102263_1_1890.
- H2O + 5'-Ribonucleotide => H+ + Phosphate + Ribonucleoside in the cytosol. 5'-ribonucleotide phosphohydrolase (EC 3.1.3.5), encoded by CP102263_1_1526.
- H2O + dIMP => Phosphate + Deoxyinosine in the cytosol. 5'-nucleotidase (dIMP) (EC 3.1.3.5), encoded by CP102263_1_1526.

Subsystem: guanosine nucleotides degradation III